Riboflavin, FMN and FAD metabolism in Neisseria meningitidis MC58
Subsystem of Neisseria_meningitidis_MC58_SEED_model (yw595/SEED), a genome-scale metabolic model of Neisseria meningitidis MC58. It holds 8 reactions and 6 genes.

1. GTP 7,8-8,9-dihydrolase (pyrophosphate-forming), EC 3.5.4.25
   3 H2O + GTP => PPi + Formate + H+ + 2,5-Diamino-6-(5'-phosphoribosylamino)-4-pyrimidineone  (cytosol)
   Genes: (peg.1211) or (peg.1212)

2. 2,5-Diamino-6-hydroxy-4-(5-phosphoribosylamino)-pyrimidine, EC 3.5.4.26
   H2O + H+ + 2,5-Diamino-6-(5'-phosphoribosylamino)-4-pyrimidineone => NH3 + 5-Amino-6--5-phosphoribosylaminouracil  (cytosol)
   Genes: peg.1748

3. 5-amino-6-(5-phosphoribitylamino)uracil:NADP+ 1'-oxidoreductase, EC 1.1.1.193
   NADP + 5-Amino-6--5-phosphoribitylaminouracil <=> NADPH + H+ + 5-Amino-6--5-phosphoribosylaminouracil  (cytosol)
   Genes: peg.1748

4. 3,4-Dihydroxy-2-butanone 4-phosphate synthase, EC 4.1.99.12
   D-Ribulose5-phosphate => Formate + H+ + 3-4-dihydroxy-2-butanone4-phosphate  (cytosol)
   Genes: (peg.1211) or (peg.1212)

5. 6,7-Dimethyl-8-(1-D-ribityl)lumazine:6,7-dimethyl-8-(1-D-ribityl), EC 2.5.1.78
   4--1-D-Ribitylamino-5-aminouracil + 3-4-dihydroxy-2-butanone4-phosphate <=> 2 H2O + Phosphate + H+ + 6-7-Dimethyl-8--1-D-ribityllumazine  (cytosol)
   Genes: peg.660

6. 6,7-Dimethyl-8-(1-D-ribityl)lumazine:6,7-dimethyl-8-(1-D-ribityl), EC 2.5.1.9
   2 6-7-Dimethyl-8--1-D-ribityllumazine => Riboflavin + 4--1-D-Ribitylamino-5-aminouracil  (cytosol)
   Genes: peg.1205

7. ATP:riboflavin 5'-phosphotransferase, EC 2.7.1.26
   ATP + Riboflavin <=> ADP + FMN  (cytosol)
   Genes: peg.1765

8. ATP:FMN adenylyltransferase, EC 2.7.7.2
   ATP + FMN => PPi + FAD  (cytosol)
   Genes: peg.1765

Genes: peg.1765, peg.1205, peg.1211, peg.1212, peg.660, peg.1748